AGORA2 Streptococcus agalactiae LMG 15094: Fatty acid synthesis
Organism: Streptococcus agalactiae LMG 15094
120 reactions and 9 genes.

reaction | equation | compartment | EC | gene rule | PMID
10-methyl-undecanoyl-ACPmalonyl-[acyl-carrier-protein] C-acyltransferase (decarboxylating) | 10-methyl-undecanoyl-ACP + H+ + Malonyl-[acyl-carrier protein] -> 12-methyl-3-oxo-tridecanoyl-ACP + acyl carrier protein + CO2 | cytosol | 2.3.1.41 | SAG0090_RS118625 and (SAG0090_RS114230 or SAG0090_RS118650) | -
12-methyl-3-oxo-tridecanoyl-ACPNADP+ oxidoreductase | 12-methyl-3-oxo-tridecanoyl-ACP + H+ + NADPH <-> 12-methyl-3-hydroxy-tridecanoyl-ACP + NADP+ | cytosol | 1.1.1.100 | SAG0090_RS118645 or SAG0090_RS114195 | -
12-methyl-tridecanoyl-ACPmalonyl-[acyl-carrier-protein] C-acyltransferase (decarboxylating) | 12-methyl-tridecanoyl-ACP + H+ + Malonyl-[acyl-carrier protein] -> 14-methyl-3-oxo-pentadecanoyl-ACP + acyl carrier protein + CO2 | cytosol | 2.3.1.41 | (SAG0090_RS118650 or SAG0090_RS114230) and SAG0090_RS118625 | -
14-methyl-3-oxo-pentadecanoyl-ACPNADP+ oxidoreductase | 14-methyl-3-oxo-pentadecanoyl-ACP + H+ + NADPH <-> 14-methyl-3-hydroxy-pentadecanoyl-ACP + NADP+ | cytosol | 1.1.1.100 | SAG0090_RS118645 or SAG0090_RS114195 | -
2-methylpropionyl-ACPmalonyl-[acyl-carrier-protein] C-acyltransferase (decarboxylating) | 2-methylpropionyl-ACP,isobutyryl-ACP + H+ + Malonyl-[acyl-carrier protein] -> 4-methyl-3-oxo-pentanoyl-ACP + acyl carrier protein + CO2 | cytosol | 2.3.1.41 | SAG0090_RS118625 and (SAG0090_RS114230 or SAG0090_RS118650) | -
4-methyl-3-oxo-pentanoyl-ACPNADP+ oxidoreductase | 4-methyl-3-oxo-pentanoyl-ACP + H+ + NADPH <-> 4-methyl-3-hydroxy-pentanoyl-ACP + NADP+ | cytosol | 1.1.1.100 | SAG0090_RS114195 or SAG0090_RS118645 | -
3-methylbutanoyl-ACPmalonyl-[acyl-carrier-protein] C-acyltransferase (decarboxylating) | 3-methylbutanoyl-ACP,isovaleryl-ACP + H+ + Malonyl-[acyl-carrier protein] -> 5-methyl-3-oxo-hexanoyl-ACP + acyl carrier protein + CO2 | cytosol | 2.3.1.41 | SAG0090_RS118625 and (SAG0090_RS114230 or SAG0090_RS118650) | -
5-methyl-3-oxo-hexanoyl-ACPNADP+ oxidoreductase | 5-methyl-3-oxo-hexanoyl-ACP + H+ + NADPH <-> 5-methyl-3-hydroxy-hexanoyl-ACP + NADP+ | cytosol | 1.1.1.100 | SAG0090_RS114195 or SAG0090_RS118645 | -
5-methyl-3-hydroxy-hexanoyl-ACP hydro-lyase | 5-methyl-3-hydroxy-hexanoyl-ACP -> 5-methyl-trans-hex-2-enoyl-ACP + H2O | cytosol | 4.2.1.59 | - | -
5-methyl-trans-hex-2-enoyl-ACPNAD+ oxidoreductase (A-specific) | 5-methyl-trans-hex-2-enoyl-ACP + H+ + NADH -> 5-methyl-hexanoyl-ACP + NAD+ | cytosol | 1.3.1.9 | - | -
5-methyl-hexanoyl-ACPmalonyl-[acyl-carrier-protein] C-acyltransferase (decarboxylating) | 5-methyl-hexanoyl-ACP + H+ + Malonyl-[acyl-carrier protein] -> 7-methyl-3-oxo-octanoyl-ACP + acyl carrier protein + CO2 | cytosol | 2.3.1.41 | SAG0090_RS118625 and (SAG0090_RS114230 or SAG0090_RS118650) | -
7-methyl-3-oxo-octanoyl-ACPNADP+ oxidoreductase | 7-methyl-3-oxo-octanoyl-ACP + H+ + NADPH <-> 7-methyl-3-hydroxy-octanoyl-ACP + NADP+ | cytosol | 1.1.1.100 | SAG0090_RS114195 or SAG0090_RS118645 | -
7-methyl-3-hydroxy-octanoyl-ACP hydro-lyase | 7-methyl-3-hydroxy-octanoyl-ACP -> 7-methyl-trans-oct-2-enoyl-ACP + H2O | cytosol | 4.2.1.59 | - | -
7-methyl-trans-oct-2-enoyl-ACPNAD+ oxidoreductase (A-specific) | 7-methyl-trans-oct-2-enoyl-ACP + H+ + NADH -> 7-methyl-octanoyl-ACP + NAD+ | cytosol | 1.3.1.9 | - | -
7-methyl-octanoyl-ACPmalonyl-[acyl-carrier-protein] C-acyltransferase (decarboxylating) | 7-methyl-octanoyl-ACP + H+ + Malonyl-[acyl-carrier protein] -> 9-methyl-3-oxo-decanoyl-ACP + acyl carrier protein + CO2 | cytosol | 2.3.1.41 | SAG0090_RS118625 and (SAG0090_RS114230 or SAG0090_RS118650) | -
9-methyl-3-oxo-decanoyl-ACPNADP+ oxidoreductase | 9-methyl-3-oxo-decanoyl-ACP + H+ + NADPH <-> 9-methyl-3-hydroxy-decanoyl-ACP + NADP+ | cytosol | 1.1.1.100 | SAG0090_RS114195 or SAG0090_RS118645 | -
9-methyl-3-hydroxy-decanoyl-ACP hydro-lyase | 9-methyl-3-hydroxy-decanoyl-ACP -> 9-methyl-trans-dec-2-enoyl-ACP + H2O | cytosol | 4.2.1.59 | - | -
9-methyl-trans-dec-2-enoyl-ACPNAD+ oxidoreductase (A-specific) | 9-methyl-trans-dec-2-enoyl-ACP + H+ + NADH -> 9-methyl-decanoyl-ACP + NAD+ | cytosol | 1.3.1.9 | - | -
9-methyl-decanoyl-ACPmalonyl-[acyl-carrier-protein] C-acyltransferase (decarboxylating) | 9-methyl-decanoyl-ACP + H+ + Malonyl-[acyl-carrier protein] -> 11-methyl-3-oxo-dodecanoyl-ACP + acyl carrier protein + CO2 | cytosol | 2.3.1.41 | (SAG0090_RS118650 or SAG0090_RS114230) and SAG0090_RS118625 | -
11-methyl-3-oxo-dodecanoyl-ACPNADP+ oxidoreductase | 11-methyl-3-oxo-dodecanoyl-ACP + H+ + NADPH <-> 11-methyl-3-hydroxy-dodecanoyl-ACP + NADP+ | cytosol | 1.1.1.100 | SAG0090_RS118645 or SAG0090_RS114195 | -
11-methyl-3-hydroxy-dodecanoyl-ACP hydro-lyase | 11-methyl-3-hydroxy-dodecanoyl-ACP -> 11-methyl-trans-dodec-2-enoyl-ACP + H2O | cytosol | 4.2.1.59 | - | -
11-methyl-trans-dodec-2-enoyl-ACPNAD+ oxidoreductase (A-specific) | 11-methyl-trans-dodec-2-enoyl-ACP + H+ + NADH -> 11-methyl-dodecanoyl-ACP + NAD+ | cytosol | 1.3.1.9 | - | -
11-methyl-dodecanoyl-ACPmalonyl-[acyl-carrier-protein] C-acyltransferase (decarboxylating) | 11-methyl-dodecanoyl-ACP + H+ + Malonyl-[acyl-carrier protein] -> 13-methyl-3-oxo-tetra-decanoyl-ACP + acyl carrier protein + CO2 | cytosol | 2.3.1.41 | SAG0090_RS118625 and (SAG0090_RS118650 or SAG0090_RS114230) | -
13-methyl-3-oxo-tetra-decanoyl-ACPNADP+ oxidoreductase | 13-methyl-3-oxo-tetra-decanoyl-ACP + H+ + NADPH <-> 13-methyl-3-hydroxy-tetra-decanoyl-ACP + NADP+ | cytosol | 1.1.1.100 | SAG0090_RS114195 or SAG0090_RS118645 | -
13-methyl-3-hydroxy-tetra-decanoyl-ACP hydro-lyase | 13-methyl-3-hydroxy-tetra-decanoyl-ACP -> 13-methyl-trans-tetra-dec-2-enoyl-ACP + H2O | cytosol | 4.2.1.59 | - | -
13-methyl-trans-tetra-dec-2-enoyl-ACPNAD+ oxidoreductase (A-specific) | 13-methyl-trans-tetra-dec-2-enoyl-ACP + H+ + NADH -> 13-methyl-tetra-decanoyl-ACP + NAD+ | cytosol | 1.3.1.9 | - | -
13-methyl-tetra-decanoyl-ACPmalonyl-[acyl-carrier-protein] C-acyltransferase (decarboxylating) | 13-methyl-tetra-decanoyl-ACP + H+ + Malonyl-[acyl-carrier protein] -> 15-methyl-3-oxo-hexa-decanoyl-ACP + acyl carrier protein + CO2 | cytosol | 2.3.1.41 | SAG0090_RS118625 and (SAG0090_RS118650 or SAG0090_RS114230) | -
15-methyl-3-oxo-hexa-decanoyl-ACPNADP+ oxidoreductase | 15-methyl-3-oxo-hexa-decanoyl-ACP + H+ + NADPH <-> 15-methyl-3-hydroxy-hexa-decanoyl-ACP + NADP+ | cytosol | 1.1.1.100 | SAG0090_RS118645 or SAG0090_RS114195 | -
15-methyl-3-hydroxy-hexa-decanoyl-ACP hydro-lyase | 15-methyl-3-hydroxy-hexa-decanoyl-ACP -> 15-methyl-trans-hexa-dec-2-enoyl-ACP + H2O | cytosol | 4.2.1.59 | - | -
15-methyl-trans-hexa-dec-2-enoyl-ACPNAD+ oxidoreductase (A-specific) | 15-methyl-trans-hexa-dec-2-enoyl-ACP + H+ + NADH -> 15-methyl-hexa-decanoyl-ACP + NAD+ | cytosol | 1.3.1.9 | - | -
4-methyl-3-oxo-hexanoyl-ACPmalonyl-[acyl-carrier-protein] C-acyltransferase (decarboxylating) | 2-methylbutanoyl-ACP,2-methylbutyryl-ACP + H+ + Malonyl-[acyl-carrier protein] -> 4-methyl-3-oxo-hexanoyl-ACP + acyl carrier protein + CO2 | cytosol | 2.3.1.41 | (SAG0090_RS118650 or SAG0090_RS114230) and SAG0090_RS118625 | -
4-methyl-3-oxo-hexanoyl-ACPNADP+ oxidoreductase | 4-methyl-3-oxo-hexanoyl-ACP + H+ + NADPH <-> 4-methyl-3-hydroxy-hexanoyl-ACP + NADP+ | cytosol | 1.1.1.100 | SAG0090_RS118645 or SAG0090_RS114195 | -
4-methyl-3-hydroxy-hexanoyl-ACP hydro-lyase | 4-methyl-3-hydroxy-hexanoyl-ACP -> 4-methyl-trans-hex-2-enoyl-ACP + H2O | cytosol | 4.2.1.59 | - | -
4mthex2eACP[c][e]:nad[c]P+ oxidoreductase (A-specific) | 4-methyl-trans-hex-2-enoyl-ACP + H+ + NADPH -> 4-methyl-hexanoyl-ACP + NADP+ | cytosol | 1.3.1.10 | - | -
4-methyl-hexanoyl-ACPmalonyl-[acyl-carrier-protein] C-acyltransferase (decarboxylating) | 4-methyl-hexanoyl-ACP + H+ + Malonyl-[acyl-carrier protein] -> 6-methyl-3-oxo-octanoyl-ACP + acyl carrier protein + CO2 | cytosol | 2.3.1.41 | (SAG0090_RS114230 or SAG0090_RS118650) and SAG0090_RS118625 | -
6-methyl-3-oxo-octanoyl-ACPNADP+ oxidoreductase | 6-methyl-3-oxo-octanoyl-ACP + H+ + NADPH <-> 6-methyl-3-hydroxy-octanoyl-ACP + NADP+ | cytosol | 1.1.1.100 | SAG0090_RS114195 or SAG0090_RS118645 | -
6-methyl-3-hydroxy-octanoyl-ACP hydro-lyase | 6-methyl-3-hydroxy-octanoyl-ACP -> 6-methyl-trans-oct-2-enoyl-ACP + H2O | cytosol | 4.2.1.59 | - | -
6-methyl-trans-oct-2-enoyl-ACPNAD+ oxidoreductase (A-specific) | 6-methyl-trans-oct-2-enoyl-ACP + H+ + NADH -> 6-methyl-octanoyl-ACP + NAD+ | cytosol | 1.3.1.9 | - | -
6-methyl-octanoyl-ACPmalonyl-[acyl-carrier-protein] C-acyltransferase (decarboxylating) | 6-methyl-octanoyl-ACP + H+ + Malonyl-[acyl-carrier protein] -> 8-methyl-3-oxo-decanoyl-ACP + acyl carrier protein + CO2 | cytosol | 2.3.1.41 | SAG0090_RS118625 and (SAG0090_RS118650 or SAG0090_RS114230) | -
8-methyl-3-oxo-decanoyl-ACPNADP+ oxidoreductase | 8-methyl-3-oxo-decanoyl-ACP + H+ + NADPH <-> 8-methyl-3-hydroxy-decanoyl-ACP + NADP+ | cytosol | 1.1.1.100 | SAG0090_RS114195 or SAG0090_RS118645 | -
8-methyl-3-hydroxy-decanoyl-ACP hydro-lyase | 8-methyl-3-hydroxy-decanoyl-ACP -> 8-methyl-trans-dec-2-enoyl-ACP + H2O | cytosol | 4.2.1.59 | - | -
8-methyl-trans-dec-2-enoyl-ACPNAD+ oxidoreductase (A-specific) | 8-methyl-trans-dec-2-enoyl-ACP + H+ + NADH -> 8-methyl-decanoyl-ACP + NAD+ | cytosol | 1.3.1.9 | - | -
8-methyl-decanoyl-ACPmalonyl-[acyl-carrier-protein] C-acyltransferase (decarboxylating) | 8-methyl-decanoyl-ACP + H+ + Malonyl-[acyl-carrier protein] -> 10-methyl-3-oxo-dodecanoyl-ACP + acyl carrier protein + CO2 | cytosol | 2.3.1.41 | (SAG0090_RS114230 or SAG0090_RS118650) and SAG0090_RS118625 | -
10-methyl-3-oxo-dodecanoyl-ACPNADP+ oxidoreductase | 10-methyl-3-oxo-dodecanoyl-ACP + H+ + NADPH <-> 10-methyl-3-hydroxy-dodecanoyl-ACP + NADP+ | cytosol | 1.1.1.100 | SAG0090_RS114195 or SAG0090_RS118645 | -
10-methyl-3-hydroxy-dodecanoyl-ACP hydro-lyase | 10-methyl-3-hydroxy-dodecanoyl-ACP -> 10-methyl-trans-dodec-2-enoyl-ACP + H2O | cytosol | 4.2.1.59 | - | -
10mtddec2eACP[c][e]:nad[c]P+ oxidoreductase (A-specific) | 10-methyl-trans-dodec-2-enoyl-ACP + H+ + NADPH -> 10-methyl-dodecanoyl-ACP + NADP+ | cytosol | 1.3.1.10 | - | -
10-methyl-dodecanoyl-ACPmalonyl-[acyl-carrier-protein] C-acyltransferase (decarboxylating) | 10-methyl-dodecanoyl-ACP + H+ + Malonyl-[acyl-carrier protein] -> 12-methyl-3-oxo-tetra-decanoyl-ACP + acyl carrier protein + CO2 | cytosol | 2.3.1.41 | SAG0090_RS118625 and (SAG0090_RS114230 or SAG0090_RS118650) | -
12-methyl-3-oxo-tetra-decanoyl-ACPNADP+ oxidoreductase | 12-methyl-3-oxo-tetra-decanoyl-ACP + H+ + NADPH <-> 12-methyl-3-hydroxy-tetra-decanoyl-ACP + NADP+ | cytosol | 1.1.1.100 | SAG0090_RS114195 or SAG0090_RS118645 | -
12-methyl-3-hydroxy-tetra-decanoyl-ACP hydro-lyase | 12-methyl-3-hydroxy-tetra-decanoyl-ACP -> 12-methyl-trans-tetra-dec-2-enoyl-ACP + H2O | cytosol | 4.2.1.59 | - | -
12-methyl-trans-tetra-dec-2-enoyl-ACPNAD+ oxidoreductase (A-specific) | 12-methyl-trans-tetra-dec-2-enoyl-ACP + H+ + NADH -> 12-methyl-tetra-decanoyl-ACP + NAD+ | cytosol | 1.3.1.9 | - | -
12-methyl-tetra-decanoyl-ACPmalonyl-[acyl-carrier-protein] C-acyltransferase (decarboxylating) | 12-methyl-tetra-decanoyl-ACP + H+ + Malonyl-[acyl-carrier protein] -> 14-methyl-3-oxo-hexa-decanoyl-ACP + acyl carrier protein + CO2 | cytosol | 2.3.1.41 | SAG0090_RS118625 and (SAG0090_RS118650 or SAG0090_RS114230) | -
14-methyl-3-oxo-hexa-decanoyl-ACPNADP+ oxidoreductase | 14-methyl-3-oxo-hexa-decanoyl-ACP + H+ + NADPH <-> 14-methyl-3-hydroxy-hexa-decanoyl-ACP + NADP+ | cytosol | 1.1.1.100 | SAG0090_RS114195 or SAG0090_RS118645 | -
14-methyl-3-hydroxy-hexa-decanoyl-ACP hydro-lyase | 14-methyl-3-hydroxy-hexa-decanoyl-ACP -> 14-methyl-trans-hexa-dec-2-enoyl-ACP + H2O | cytosol | 4.2.1.59 | - | -
14mtpalm2eACP[c][e]:nad[c]P+ oxidoreductase (A-specific) | 14-methyl-trans-hexa-dec-2-enoyl-ACP + H+ + NADPH -> 14-methyl-hexa-decanoyl-ACP + NADP+ | cytosol | 1.3.1.10 | - | -
4-methyl-pentanoyl-ACPmalonyl-[acyl-carrier-protein] C-acyltransferase (decarboxylating) | 4-methyl-pentanoyl-ACP + H+ + Malonyl-[acyl-carrier protein] -> 6-methyl-3-oxo-heptanoyl-ACP + acyl carrier protein + CO2 | cytosol | 2.3.1.41 | (SAG0090_RS114230 or SAG0090_RS118650) and SAG0090_RS118625 | -
6-methyl-3-oxo-heptanoyl-ACPNADP+ oxidoreductase | 6-methyl-3-oxo-heptanoyl-ACP + H+ + NADPH <-> 6-methyl-3-hydroxy-heptanoyl-ACP + NADP+ | cytosol | 1.1.1.100 | SAG0090_RS118645 or SAG0090_RS114195 | -
6-methyl-heptanoyl-ACPmalonyl-[acyl-carrier-protein] C-acyltransferase (decarboxylating) | 6-methyl-heptanoyl-ACP + H+ + Malonyl-[acyl-carrier protein] -> 8-methyl-3-oxo-nonanoyl-ACP + acyl carrier protein + CO2 | cytosol | 2.3.1.41 | SAG0090_RS118625 and (SAG0090_RS114230 or SAG0090_RS118650) | -
8-methyl-3-oxo-nonanoyl-ACPNADP+ oxidoreductase | 8-methyl-3-oxo-nonanoyl-ACP + H+ + NADPH <-> 8-methyl-3-hydroxy-nonanoyl-ACP + NADP+ | cytosol | 1.1.1.100 | SAG0090_RS118645 or SAG0090_RS114195 | -
8-methyl-nonanoyl-ACPmalonyl-[acyl-carrier-protein] C-acyltransferase (decarboxylating) | 8-methyl-nonanoyl-ACP + H+ + Malonyl-[acyl-carrier protein] -> 10-methyl-3-oxo-undecanoyl-ACP + acyl carrier protein + CO2 | cytosol | 2.3.1.41 | (SAG0090_RS118650 or SAG0090_RS114230) and SAG0090_RS118625 | -
10-methyl-3-oxo-undecanoyl-ACPNADP+ oxidoreductase | 10-methyl-3-oxo-undecanoyl-ACP + H+ + NADPH <-> 10-methyl-3-hydroxy-undecanoyl-ACP + NADP+ | cytosol | 1.1.1.100 | SAG0090_RS114195 or SAG0090_RS118645 | -
3-hydroxyacyl-CoA dehydratase (3-hydroxyisobutyryl-CoA) | 2-Methylprop-2-enoyl-CoA + H2O -> (S)-3-Hydroxyisobutyryl-CoA | cytosol | 4.2.1.17 | WP_000667370.1 | -
2-Methylprop-2-enoyl-CoA (2-Methylbut-2-enoyl-CoA) | 2-methylcrotonoyl-CoA(4-) + H2O <-> (2S,3S)-3-hydroxy-2-methylbutanoyl-CoA(4-) | cytosol | 4.2.1.17 | WP_000667370.1 | -
3-hydroxyacyl-CoA dehydrogenase (2-Methylacetoacetyl-CoA) | (2S,3S)-3-hydroxy-2-methylbutanoyl-CoA(4-) + NAD+ <-> 2-methylacetoacetyl-CoA(4-) + H+ + NADH | cytosol | 1.1.1.35 | (unknown gene and SAG0090_RS111690) or SAG0090_RS111690 | -
Fatty-Acid- Coenzyme A Ligase (Tetradecanoate) | ATP + CoA + tetradecanoate (n-C14:0) -> AMP + Diphosphate + Tetradecanoyl-CoA (n-C14:0CoA) | cytosol | 6.2.1.3 | WP_000894041.1 or SAG0090_RS112750 | -
C160 Fatty Acid Activation | ATP + CoA + Hexadecanoate (n-C16:0) -> AMP + Palmitoyl-CoA (n-C16:0CoA) + Diphosphate | cytosol | 6.2.1.3 | WP_000894041.1 or SAG0090_RS112750 | -
Fatty-Acid- Coenzyme A Ligase (Hexadecenoate) | ATP + CoA + Hexadecenoate (n-C16:1) <-> AMP + Hexadecenoyl-CoA (n-C16:1CoA) + Diphosphate | cytosol | - | SAG0090_RS112750 or WP_000894041.1 | -
C180 Fatty Acid Activation | ATP + CoA + octadecanoate (n-C18:0) -> AMP + Diphosphate + Stearoyl-CoA (n-C18:0CoA) | cytosol | 6.2.1.3 | WP_000894041.1 or SAG0090_RS112750 | -
C181 Fatty Acid Activation | ATP + CoA + octadecenoate (n-C18:1) -> AMP + Octadecenoyl-CoA (n-C18:1CoA) + Diphosphate | cytosol | 6.2.1.3 | WP_000894041.1 or SAG0090_RS112750 | -
fatty-acid--CoA ligase (ANTEISO15) | ATP + CoA + Fatty acid (Anteiso-C15:0) <-> fa4coa,Anteiso-C15:0 CoA Anteisopentadecanoyl-CoA + AMP + Diphosphate | cytosol | 6.2.1.3 | SAG0090_RS112750 or WP_000894041.1 | -
fatty-acid--CoA ligase (ANTEISO17) | ATP + CoA + Fatty acid (Anteiso-C17:0) <-> fa12coa,Anteiso-C17:0 CoA Anteisoheptadecanoyl-CoA + AMP + Diphosphate | cytosol | 6.2.1.3 | WP_000894041.1 or SAG0090_RS112750 | -
fatty-acid--CoA ligase (ISO14) | ATP + CoA + Fatty acid (Iso-C14:0) <-> AMP + fa1coa,Iso-C14:0 CoA Isotetradecanoyl-CoA + Diphosphate | cytosol | 6.2.1.3 | SAG0090_RS112750 or WP_000894041.1 | -
fatty-acid--CoA ligase (ISO15) | ATP + CoA + Fatty acid (Iso-C15:0) <-> AMP + fa3coa,Iso-C15:0 CoA Isopentadecanoyl-CoA + Diphosphate | cytosol | 6.2.1.3 | SAG0090_RS112750 or WP_000894041.1 | -
fatty-acid--CoA ligase (ISO16) | ATP + CoA + Fatty acid (iso-C16:0) <-> AMP + fa6coa,Iso-C16:0 CoA Isohexadecanoyl-CoA + Diphosphate | cytosol | 6.2.1.3 | WP_000894041.1 or SAG0090_RS112750 | -
fatty-acid--CoA ligase (ISO17) | ATP + CoA + Fatty acid (Iso-C17:0) <-> AMP + fa11coa, Iso-C17:0 CoA Isoheptadecanoyl-CoA + Diphosphate | cytosol | 6.2.1.3 | SAG0090_RS112750 or WP_000894041.1 | -
3-hydroxyacyl-CoA dehydrogenase (acetoacetyl-CoA) | Acetoacetyl-CoA + H+ + NADH <-> (S)-3-hydroxybutanoyl-CoA(4-) + NAD+ | cytosol | 1.1.1.35 | (SAG0090_RS111690 and unknown gene) or SAG0090_RS111690 | -
3-hydroxyacyl-CoA dehydratase (3-hydroxybutanoyl-CoA) | (S)-3-hydroxybutanoyl-CoA(4-) <-> crotonoyl-CoA(4-) + H2O | cytosol | 4.2.1.17 | WP_000667370.1 | -
3-hydroxyacyl-CoA dehydrogenase (3-oxohexanoyl-CoA) | 3-Oxohexanoyl-CoA + H+ + NADH <-> (S)-3-Hydroxyhexanoyl-CoA + NAD+ | cytosol | 1.1.1.35 | (unknown gene and SAG0090_RS111690) or SAG0090_RS111690 | -
3-hydroxyacyl-CoA dehydrogenase (3-oxooctanoyl-CoA) | 3-Oxooctanoyl-CoA + H+ + NADH <-> (S)-3-Hydroxyoctanoyl-CoA + NAD+ | cytosol | 1.1.1.35 | (unknown gene and SAG0090_RS111690) or SAG0090_RS111690 | -
3-hydroxyacyl-CoA dehydratase (3-hydroxyoctanoyl-CoA) | (S)-3-Hydroxyoctanoyl-CoA <-> H2O + trans-Oct-2-enoyl-CoA | cytosol | 4.2.1.17 | WP_000667370.1 | -
3-hydroxyacyl-CoA dehydrogenase (3-oxodecanoyl-CoA) | 3-Oxodecanoyl-CoA + H+ + NADH <-> (S)-3-Hydroxydecanoyl-CoA + NAD+ | cytosol | 1.1.1.35 | (unknown gene and SAG0090_RS111690) or SAG0090_RS111690 | -
3-hydroxyacyl-CoA dehydratase (3-hydroxydecanoyl-CoA) | (S)-3-Hydroxydecanoyl-CoA <-> trans-Dec-2-enoyl-CoA + H2O | cytosol | 4.2.1.17 | WP_000667370.1 | -
3-hydroxyacyl-CoA dehydrogenase (3-oxododecanoyl-CoA) | 3-Oxododecanoyl-CoA + H+ + NADH <-> (S)-3-Hydroxydodecanoyl-CoA + NAD+ | cytosol | 1.1.1.35 | (unknown gene and SAG0090_RS111690) or SAG0090_RS111690 | -
3-hydroxyacyl-CoA dehydratase (3-hydroxydodecanoyl-CoA) | (S)-3-Hydroxydodecanoyl-CoA <-> trans-Dodec-2-enoyl-CoA + H2O | cytosol | 4.2.1.17 | WP_000667370.1 | -
3-hydroxyacyl-CoA dehydrogenase (3-oxotetradecanoyl-CoA) | 3-Oxotetradecanoyl-CoA + H+ + NADH <-> (S)-3-Hydroxytetradecanoyl-CoA + NAD+ | cytosol | 1.1.1.35 | (SAG0090_RS111690 and unknown gene) or SAG0090_RS111690 | -
3-hydroxyacyl-CoA dehydratase (3-hydroxytetradecanoyl-CoA) | (S)-3-Hydroxytetradecanoyl-CoA <-> H2O + trans-Tetradec-2-enoyl-CoA | cytosol | 4.2.1.17 | WP_000667370.1 | -
3-hydroxyacyl-CoA dehydrogenase (3-oxohexadecanoyl-CoA) | 3-oxopalmitoyl-CoA(4-) + H+ + NADH <-> (S)-3-Hydroxyhexadecanoyl-CoA + NAD+ | cytosol | 1.1.1.35 | (unknown gene and SAG0090_RS111690) or SAG0090_RS111690 | -
3-hydroxyacyl-CoA dehydratase (3-hydroxyhexadecanoyl-CoA) | (S)-3-Hydroxyhexadecanoyl-CoA <-> H2O + trans-Hexadec-2-enoyl-CoA | cytosol | 4.2.1.17 | WP_000667370.1 | -
3-hydroxyadipyl-CoA dehydrogenase (NADH) | (3S)-3-Hydroxyadipyl-CoA + NAD+ -> H+ + NADH + 3-Oxoadipyl-CoA | cytosol | 1.1.1.35 | (SAG0090_RS111690 and unknown gene) or SAG0090_RS111690 | -
beta-ketoacyl-ACP synthase | Acetyl-ACP + H+ + Malonyl-[acyl-carrier protein] -> acyl carrier protein + Acetoacetyl-ACP + CO2 | cytosol | 2.3.1.41 | SAG0090_RS118625 and (SAG0090_RS118650 or SAG0090_RS114230) | -
3-oxoacyl-[acyl-carrier-protein] reductase (n-C4:0) | Acetoacetyl-ACP + H+ + NADPH <-> (3R)-3-Hydroxyacyl-[acyl-carrier protein] + NADP+ | cytosol | 1.1.1.100 | SAG0090_RS114195 or SAG0090_RS118645 | -
3-hydroxyacyl-[acyl-carrier-protein] dehydratase (n-C4:0) | (3R)-3-Hydroxyacyl-[acyl-carrier protein] -> But-2-enoyl-[acyl-carrier protein] + H2O | cytosol | 4.2.1.59 | - | -
enoyl-[acyl-carrier-protein] reductase (NADH) (n-C4:0) | But-2-enoyl-[acyl-carrier protein] + H+ + NADH -> Butyryl-ACP (n-C4:0ACP) + NAD+ | cytosol | 1.3.1.9 | - | -
3-oxoacyl-[acyl-carrier-protein] synthase (n-C6:0) | Butyryl-ACP (n-C4:0ACP) + H+ + Malonyl-[acyl-carrier protein] -> 3-Oxohexanoyl-[acyl-carrier protein] + acyl carrier protein + CO2 | cytosol | 2.3.1.41 | (SAG0090_RS114230 or SAG0090_RS118650) and SAG0090_RS118625 | -
3-oxoacyl-[acyl-carrier-protein] reductase (n-C6:0) | 3-Oxohexanoyl-[acyl-carrier protein] + H+ + NADPH <-> (R)-3-Hydroxyhexanoyl-[acyl-carrier protein] + NADP+ | cytosol | 1.1.1.100 | SAG0090_RS118645 or SAG0090_RS114195 | -
3-hydroxyacyl-[acyl-carrier-protein] dehydratase (n-C6:0) | (R)-3-Hydroxyhexanoyl-[acyl-carrier protein] -> H2O + trans-Hex-2-enoyl-[acyl-carrier protein] | cytosol | 4.2.1.59 | - | -
enoyl-[acyl-carrier-protein] reductase (NADH) (n-C6:0) | H+ + NADH + trans-Hex-2-enoyl-[acyl-carrier protein] -> Hexanoyl-ACP (n-C6:0ACP) + NAD+ | cytosol | 1.3.1.9 | - | -
3-oxoacyl-[acyl-carrier-protein] synthase (n-C8:0) | H+ + Hexanoyl-ACP (n-C6:0ACP) + Malonyl-[acyl-carrier protein] -> 3-Oxooctanoyl-[acyl-carrier protein] + acyl carrier protein + CO2 | cytosol | 2.3.1.41 | SAG0090_RS118625 and (SAG0090_RS114230 or SAG0090_RS118650) | -
3-oxoacyl-[acyl-carrier-protein] reductase (n-C8:0) | 3-Oxooctanoyl-[acyl-carrier protein] + H+ + NADPH <-> (R)-3-Hydroxyoctanoyl-[acyl-carrier protein] + NADP+ | cytosol | 1.1.1.100 | SAG0090_RS118645 or SAG0090_RS114195 | -
3-hydroxyacyl-[acyl-carrier-protein] dehydratase (n-C8:0) | (R)-3-Hydroxyoctanoyl-[acyl-carrier protein] -> H2O + trans-Oct-2-enoyl-[acyl-carrier protein] | cytosol | 4.2.1.59 | - | -
enoyl-[acyl-carrier-protein] reductase (NADH) (n-C8:0) | H+ + NADH + trans-Oct-2-enoyl-[acyl-carrier protein] -> NAD+ + Octanoyl-ACP (n-C8:0ACP) | cytosol | 1.3.1.9 | - | -
3-oxoacyl-[acyl-carrier-protein] synthase (n-C10:0) | H+ + Malonyl-[acyl-carrier protein] + Octanoyl-ACP (n-C8:0ACP) -> 3-Oxodecanoyl-[acyl-carrier protein] + acyl carrier protein + CO2 | cytosol | 2.3.1.41 | SAG0090_RS118625 and (SAG0090_RS118650 or SAG0090_RS114230) | -
3-oxoacyl-[acyl-carrier-protein] reductase (n-C10:0) | 3-Oxodecanoyl-[acyl-carrier protein] + H+ + NADPH <-> (R)-3-Hydroxydecanoyl-[acyl-carrier protein] + NADP+ | cytosol | 1.1.1.100 | SAG0090_RS118645 or SAG0090_RS114195 | -
3-hydroxyacyl-[acyl-carrier-protein] dehydratase (n-C10:0) | (R)-3-Hydroxydecanoyl-[acyl-carrier protein] -> H2O + trans-Dec-2-enoyl-[acyl-carrier protein] | cytosol | 4.2.1.59 | - | -
enoyl-[acyl-carrier-protein] reductase (NADH) (n-C10:0) | H+ + NADH + trans-Dec-2-enoyl-[acyl-carrier protein] -> Decanoyl-ACP (n-C10:0ACP) + NAD+ | cytosol | 1.3.1.9 | - | -
3-oxoacyl-[acyl-carrier-protein] synthase (n-C12:0) | Decanoyl-ACP (n-C10:0ACP) + H+ + Malonyl-[acyl-carrier protein] -> 3-Oxododecanoyl-[acyl-carrier protein] + acyl carrier protein + CO2 | cytosol | 2.3.1.41 | SAG0090_RS118625 and (SAG0090_RS118650 or SAG0090_RS114230) | -
3-oxoacyl-[acyl-carrier-protein] reductase (n-C12:0) | 3-Oxododecanoyl-[acyl-carrier protein] + H+ + NADPH <-> (R)-3-Hydroxydodecanoyl-[acyl-carrier protein] + NADP+ | cytosol | 1.1.1.100 | SAG0090_RS114195 or SAG0090_RS118645 | -
3-hydroxyacyl-[acyl-carrier-protein] dehydratase (n-C12:0) | (R)-3-Hydroxydodecanoyl-[acyl-carrier protein] -> H2O + trans-Dodec-2-enoyl-[acyl-carrier protein] | cytosol | 4.2.1.59 | - | -
enoyl-[acyl-carrier-protein] reductase (NADH) (n-C12:0) | H+ + NADH + trans-Dodec-2-enoyl-[acyl-carrier protein] -> Dodecanoyl-ACP (n-C12:0ACP) + NAD+ | cytosol | 1.3.1.9 | - | -
3-oxoacyl-[acyl-carrier-protein] synthase (n-C14:0) | Dodecanoyl-ACP (n-C12:0ACP) + H+ + Malonyl-[acyl-carrier protein] -> 3-Oxotetradecanoyl-[acyl-carrier protein] + acyl carrier protein + CO2 | cytosol | 2.3.1.41 | (SAG0090_RS118650 or SAG0090_RS114230) and SAG0090_RS118625 | -
3-oxoacyl-[acyl-carrier-protein] reductase (n-C14:0) | 3-Oxotetradecanoyl-[acyl-carrier protein] + H+ + NADPH <-> (R)-3-Hydroxytetradecanoyl-[acyl-carrier protein] + NADP+ | cytosol | 1.1.1.100 | SAG0090_RS118645 or SAG0090_RS114195 | -
3-hydroxyacyl-[acyl-carrier-protein] dehydratase (n-C14:0) | (R)-3-Hydroxytetradecanoyl-[acyl-carrier protein] -> H2O + trans-Tetradec-2-enoyl-[acyl-carrier protein] | cytosol | 4.2.1.59 | - | -
enoyl-[acyl-carrier-protein] reductase (NADH) (n-C14:0) | H+ + NADH + trans-Tetradec-2-enoyl-[acyl-carrier protein] -> Myristoyl-ACP (n-C14:0ACP) + NAD+ | cytosol | 1.3.1.9 | - | -
3-oxoacyl-[acyl-carrier-protein] synthase (n-C16:0) | H+ + Malonyl-[acyl-carrier protein] + Myristoyl-ACP (n-C14:0ACP) -> 3-Oxohexadecanoyl-[acyl-carrier protein] + acyl carrier protein + CO2 | cytosol | 2.3.1.41 | SAG0090_RS118625 and (SAG0090_RS114230 or SAG0090_RS118650) | -
3-oxoacyl-[acyl-carrier-protein] reductase (n-C16:0) | 3-Oxohexadecanoyl-[acyl-carrier protein] + H+ + NADPH <-> R-3-hydroxypalmitoyl-[acyl-carrier protein] + NADP+ | cytosol | 1.1.1.100 | SAG0090_RS118645 or SAG0090_RS114195 | -
3-hydroxyacyl-[acyl-carrier-protein] dehydratase (n-C16:0) | R-3-hydroxypalmitoyl-[acyl-carrier protein] -> H2O + trans-Hexadec-2-enoyl-[acyl-carrier protein] | cytosol | 4.2.1.59 | - | -
enoyl-[acyl-carrier-protein] reductase (NADH) (n-C16:0) | H+ + NADH + trans-Hexadec-2-enoyl-[acyl-carrier protein] -> NAD+ + Palmitoyl-ACP (n-C16:0ACP) | cytosol | 1.3.1.9 | - | -
3-oxoacyl-[acyl-carrier-protein] synthase (n-C18:0) | H+ + Malonyl-[acyl-carrier protein] + Palmitoyl-ACP (n-C16:0ACP) -> 3-Oxooctadecanoyl-[acyl-carrier protein] + acyl carrier protein + CO2 | cytosol | 2.3.1.41 | SAG0090_RS118625 and (SAG0090_RS118650 or SAG0090_RS114230) | -
3-oxoacyl-[acyl-carrier-protein] reductase (n-C18:0) | 3-Oxooctadecanoyl-[acyl-carrier protein] + H+ + NADPH <-> (R)-3-Hydroxyoctadecanoyl-[acyl-carrier protein] + NADP+ | cytosol | 1.1.1.100 | SAG0090_RS118645 or SAG0090_RS114195 | -
3-hydroxyacyl-[acyl-carrier-protein] dehydratase (n-C18:0) | (R)-3-Hydroxyoctadecanoyl-[acyl-carrier protein] -> H2O + trans-octadec-2-enoyl-[acyl-carrier protein] | cytosol | 4.2.1.59 | - | -
enoyl-[acyl-carrier-protein] reductase (NADH) (n-C18:0) | H+ + NADH + trans-octadec-2-enoyl-[acyl-carrier protein] -> NAD+ + Octadecanoyl-ACP (n-C18:0ACP) | cytosol | 1.3.1.9 | - | -

Genes: SAG0090_RS118645, SAG0090_RS114195, SAG0090_RS118625, SAG0090_RS118650, SAG0090_RS114230, WP_000667370.1, WP_000894041.1, SAG0090_RS112750, SAG0090_RS111690